Pyrimidine synthesis in Acinetobacter sp OIFC021
Subsystem of AGORA2 Acinetobacter sp OIFC021, a genome-scale metabolic model of Acinetobacter sp OIFC021, version 2.01. It holds 9 reactions and 18 genes.

1. Carbamoyl-Phosphate Synthase (Glutamine-Hydrolysing), EC 6.3.5.5
   2 ATP + L-glutamine + H2O + Bicarbonate -> 2 ADP + Carbamoyl phosphate + L-glutamate + 2 H+ + phosphate  (cytosol)
   Genes: 903928.3.250_4.peg or 903928.3.251_1.peg

2. aspartate carbamoyltransferase, EC 2.1.3.2
   L-aspartate + Carbamoyl phosphate -> N-Carbamoyl-L-aspartate + H+ + phosphate  (cytosol)
   Genes: 903928.3.2027_5.peg

3. Dihydroorotase, EC 3.5.2.3
   (S)-dihydroorotate + H2O <-> N-Carbamoyl-L-aspartate + H+  (cytosol)
   Genes: 903928.3.2028_6.peg or 903928.3.947_6.peg

4. CTP Synthase (Glutamine), EC 6.3.4.2
   ATP + L-glutamine + H2O + UTP -> ADP + CTP + L-glutamate + 2 H+ + phosphate  (cytosol)
   Genes: 903928.3.1807_19.peg

5. dihydoorotic acid dehydrogenase (quinone8), EC 1.3.5.2
   (S)-dihydroorotate + Ubiquinone-8 -> Orotate + Ubiquinol-8  (cytosol)
   Genes: 903928.3.636_7.peg

6. Orotidine-5-phosphate pyrophosphate phosphoribosyltransferase, EC 2.4.2.10
   Orotate + 5-Phospho-alpha-D-ribose 1-diphosphate -> Orotidine 5-phosphate + Diphosphate  (cytosol)
   Genes: 903928.3.3485_13.peg

7. Orotidine-5-Phosphate Decarboxylase, EC 4.1.1.23
   H+ + Orotidine 5-phosphate -> CO2 + UMP  (cytosol)
   Genes: 903928.3.1241_14.peg

8. dihydroorotic acid (menaquinone-8), EC 1.3.5.2
   (S)-dihydroorotate + Menaquinone 8 -> Menaquinol 8 + Orotate  (cytosol)
   Genes: 903928.3.636_7.peg

9. yUMP synthetase, EC 4.2.1.70
   alpha-D-Ribose 5-phosphate + uracil <-> H2O + Pseudouridine 5-phosphate  (cytosol)
   Genes: ((ACIN5021_RS18610 or ACIN5021_RS20590) and ACIN5021_RS16415) or (unknown gene and ACIN5021_RS12380 and ACIN5021_RS07790 and ACIN5021_RS20700 and ACIN5021_RS12525 and (ACIN5021_RS13510 or ACIN5021_RS18685))